Flavonoid, isoflavonoid, and polyphenol metabolism in Escherichia coli KTE177
Subsystem of AGORA2 Escherichia coli KTE177, a genome-scale metabolic model of Escherichia coli KTE177, version 2.01. It holds 23 reactions and 21 genes.

- S-Adenosyl-L-methionine + zymosterol <-> S-Adenosyl-L-homocysteine + Fecosterol + H+ in the cytosol. S-Adenosyl-L-methionine:zymosterol C-methyltransferase, encoded by WP_000816232.1 or WKU_RS09300.
- S-Adenosyl-L-methionine + Cycloartenol <-> 24-Methylenecycloartanol + S-Adenosyl-L-homocysteine + H+ in the cytosol. S-Adenosyl-L-methionine: Cycloartenol Methyltransferase, encoded by WKU_RS09300 or WP_000816232.1.
- Protein N6,N6-dimethyl-L-lysine + S-Adenosyl-L-methionine <-> Protein N6,N6,N6-trimethyl-L-lysine + S-Adenosyl-L-homocysteine in the cytosol. S-Adenosyl-L-methionine:cytochrome-c-L-lysine N6-methyltransferase, encoded by WKU_RS12115.
- S-Adenosyl-L-methionine + Calmodulin L-lysine <-> S-Adenosyl-L-homocysteine + Calmodulin N6-methyl-L-lysine + H+ in the cytosol. S-Adenosyl-L-methionine:calmodulin-L-lysine N6-methyltransferase, encoded by WKU_RS12115.
- 16-Methoxy-2,3-dihydro-3-hydroxytabersonine + S-Adenosyl-L-methionine <-> S-Adenosyl-L-homocysteine + Deacetoxyvindoline + H+ in the cytosol. S-adenosyl-L-methionine:16-methoxy-2,3-dihydro-3-hydroxytabersonine N-methyltransferase, encoded by WP_000805471.1 or WKU_RS22750.
- S-Adenosyl-L-methionine + Apigenin <-> Acacetin + S-Adenosyl-L-homocysteine + H+ in the cytosol. S-Adenosyl-L-methionine:5,7,4-trihydroxyflavone 4-O-methyltransferase, encoded by WKU_RS14965 or WP_000098886.1.
- Caffeoyl-CoA + Pelargonidin 3,5-di-beta-D-glucoside <-> CoA + H+ + Pelargonidin 3-glucoside 5-caffeoylglucoside in the cytosol. hydroxycinnamoyl-CoA:anthocyanidin 3,5-diglucoside 5-O-glucoside-6-O-hydroxycinnamoyltransferase, encoded by WKU_RS04220.
- Caffeoyl-CoA + Delphinidin 3,5-diglucoside <-> CoA + Delphinidin 3-glucoside 5-caffoyl-glucoside + H+ in the cytosol. hydroxycinnamoyl-CoA:anthocyanidin 3,5-diglucoside 5-O-glucoside-6-O-hydroxycinnamoyltransferase, encoded by WKU_RS04220.
- 4-coumaroyl-CoA(4-) + Pelargonidin 3,5-di-beta-D-glucoside <-> Pelargonidin 3-O-beta-D-glucoside 5-O-(6-coumaroyl-beta-D-glucoside) + CoA in the cytosol. hydroxycinnamoyl-CoA:anthocyanidin 3,5-diglucoside 5-O-glucoside-6-O-hydroxycinnamoyltransferase, encoded by WKU_RS04220.
- 4-coumaroyl-CoA(4-) + Delphinidin 3,5-diglucoside <-> Delphinidin 3-O-beta-D-glucoside 5-O-(6-coumaroyl-beta-D-glucoside) + CoA in the cytosol. hydroxycinnamoyl-CoA:anthocyanidin 3,5-diglucoside 5-O-glucoside-6-O-hydroxycinnamoyltransferase, encoded by WKU_RS04220.
- Caffeoyl-CoA + Cyanin <-> Cyanidin 3-glucoside 5-caffeoylglucoside + CoA + H+ in the cytosol. hydroxycinnamoyl-CoA:anthocyanidin 3,5-diglucoside 5-O-glucoside-6-O-hydroxycinnamoyltransferase, encoded by WKU_RS04220.
- 4-coumaroyl-CoA(4-) + Cyanin <-> Cyanidin 3-O-beta-D-glucoside 5-O-(6-coumaroyl-beta-D-glucoside) + CoA in the cytosol. hydroxycinnamoyl-CoA:anthocyanidin 3,5-diglucoside 5-O-glucoside-6-O-hydroxycinnamoyltransferase, encoded by WKU_RS04220.
- Kievitone hydrate <-> H2O + Kievitone in the cytosol. Kievitone-hydrate hydro-lyase, encoded by WKU_RS16965.
- 4-Methylumbelliferyl acetate + H2O <-> Acetate + H+ + Hymecromone in the cytosol. 4-Methylumbelliferyl-acetate acylhydrolase, encoded by WKU_RS21090 or WP_000801694.1.
- anthranilate + Malonyl-CoA <-> CoA + N-Malonylanthranilate in the cytosol. Malonyl-CoA:anthranilate N-malonyltransferase, encoded by WKU_RS22605 or WP_001186656.1.
- NAD+ + (R)-Mandelate <-> Benzoylformate + H+ + NADH in the cytosol. (R)-mandelate:NAD+ 2-oxidoreductase, encoded by WP_001289182.1 or WKU_RS06005 or WP_000799946.1.
- O2 + Quercetin <-> 2-Protocatechoylphloroglucinolcarboxylate + carbon monoxide in the cytosol. quercetin:oxygen 2,3-oxidoreductase (decyclizing), encoded by WP_000639821.1.
- H2O + NAD+ + (R)-(+)-Citronellal <-> Citronellate + 2 H+ + NADH in the cytosol. (R)-(+)-Citronellal:NAD+ Oxidoreductase, encoded by WKU_RS06005 or WP_000799946.1 or WP_001289182.1.
- H2O + NAD+ + (S)-3,7-Dimethyloct-6-enal <-> Citronellate + 2 H+ + NADH in the cytosol. (S)-(-)-Citronellal:NAD+ Oxidoreductase, encoded by WP_000799946.1 or WKU_RS06005 or WP_001289182.1.
- NADP+ + Thiomorpholine 3-carboxylate <-> 3,4-Dehydrothiomorpholine-3-carboxylate + H+ + NADPH in the cytosol. thiomorpholine-3-carboxylate:NADP+ 5,6-oxidoreductase, encoded by WP_001028095.1 or WKU_RS18615.
- NAD+ + Thiomorpholine 3-carboxylate <-> 3,4-Dehydrothiomorpholine-3-carboxylate + H+ + NADH in the cytosol. thiomorpholine-3-carboxylate:NAD+ 5,6-oxidoreductase, encoded by WP_001028095.1 or WKU_RS18615.
- Violaxanthin <-> Neoxanthin in the cytosol. violaxanthin-neoxanthin isomerase (epoxide-opening), encoded by WKU_RS19565 or WKU_RS23450.
- 9-cis-Neoxanthin <-> 9-cis-Violaxanthin in the cytosol. violaxanthin-neoxanthin isomerase (epoxide-opening), encoded by WKU_RS19565 or WKU_RS23450.

Genes: WP_000816232.1, WKU_RS09300, WKU_RS12115, WKU_RS04220, WKU_RS16965, WKU_RS21090, WP_000801694.1, WKU_RS22605, WP_001186656.1, WP_000805471.1, WKU_RS22750, WP_001289182.1, WKU_RS06005, WP_000799946.1, WP_000639821.1, WKU_RS14965, WP_000098886.1, WP_001028095.1, WKU_RS18615, WKU_RS19565, WKU_RS23450